One subsystem of Vibrio vulnificus YJ016 SEED model (ModelSEED/ProjectNotebooks), a genome-scale metabolic model of Vibrio vulnificus YJ016: 6 reactions and 11 genes.

- Oxaloacetate + H+ → CO2 + Pyruvate in the cytosol. Oxaloacetate carboxy-lyase (EC 4.1.1.3), encoded by peg.2866 and peg.2867 and peg.2868.
- ATP + Pyruvate ⇌ ADP + Phosphoenolpyruvate in the cytosol. ATP:pyruvate O2-phosphotransferase (EC 2.7.1.40), encoded by peg.1357 or peg.5133 or peg.5171.
- H2O + ATP + Pyruvate → Phosphate + AMP + Phosphoenolpyruvate + H+ in the cytosol. ATP:pyruvate,water phosphotransferase (EC 2.7.9.2), encoded by peg.5104.
- NAD + L-Malate → NADH + CO2 + Pyruvate in the cytosol. (S)-Malate:NADP+ oxidoreductase(oxaloacetate-decarboxylating) (EC 1.1.1.38), encoded by peg.1532 or peg.2310.
- NADP + L-Malate → NADPH + CO2 + Pyruvate in the cytosol. (S)-Malate:NADP+ oxidoreductase(oxaloacetate-decarboxylating) (EC 1.1.1.38), encoded by peg.3076.
- ATP + Oxaloacetate + H+ → ADP + CO2 + Phosphoenolpyruvate in the cytosol. ATP:oxaloacetate carboxy-lyase (transphosphorylating) (EC 4.1.1.49), encoded by peg.275.

Subsystem: Pyruvate metabolism I: anaplerotic reactions, PEP